# Fatty acid metabolism - Agromyces intestinalis
KEGG pathway ail01212
Organism: Agromyces intestinalis (Prokaryotes > Bacteria > Actinomycetota > Agromyces)
Derived from the reference map by orthology, which does not show that the pathway is active here.
Only part of this genome's gene assignments is listed here.
Class: Pathway map

Reactions:
Acetoacetyl-[acp] => (3R)-3-Hydroxybutanoyl-[acyl-carrier protein]. (3R)-3-Hydroxybutanoyl-[acyl-carrier protein] + NADP+ <=> Acetoacetyl-[acp] + NADPH + H+ (R04533, EC 1.1.1.100). Catalysed by 3-oxoacyl-[acyl-carrier protein] reductase: FLP10_11610.
3-Oxohexanoyl-[acp] => (3R)-3-Hydroxyhexanoyl-[acyl-carrier protein]. (3R)-3-Hydroxyhexanoyl-[acyl-carrier protein] + NADP+ <=> 3-Oxohexanoyl-[acp] + NADPH + H+ (R04953, EC 1.1.1.100). Catalysed by 3-oxoacyl-[acyl-carrier protein] reductase: FLP10_11610.
3-Oxooctanoyl-[acp] => (3R)-3-Hydroxyoctanoyl-[acyl-carrier protein]. (3R)-3-Hydroxyoctanoyl-[acyl-carrier protein] + NADP+ <=> 3-Oxooctanoyl-[acp] + NADPH + H+ (R04536, EC 1.1.1.100). Catalysed by 3-oxoacyl-[acyl-carrier protein] reductase: FLP10_11610.
3-Oxodecanoyl-[acp] => (3R)-3-Hydroxydecanoyl-[acyl-carrier protein]. (3R)-3-Hydroxydecanoyl-[acyl-carrier protein] + NADP+ <=> 3-Oxodecanoyl-[acp] + NADPH (R04534, EC 1.1.1.100). Catalysed by 3-oxoacyl-[acyl-carrier protein] reductase: FLP10_11610.
3-Oxododecanoyl-[acp] => (3R)-3-Hydroxydodecanoyl-[acyl-carrier protein]. (3R)-3-Hydroxydodecanoyl-[acyl-carrier protein] + NADP+ <=> 3-Oxododecanoyl-[acp] + NADPH + H+ (R04964, EC 1.1.1.100). Catalysed by 3-oxoacyl-[acyl-carrier protein] reductase: FLP10_11610.
3-Oxotetradecanoyl-[acp] => (3R)-3-Hydroxytetradecanoyl-[acyl-carrier protein]. (3R)-3-Hydroxytetradecanoyl-[acyl-carrier protein] + NADP+ <=> 3-Oxotetradecanoyl-[acp] + NADPH + H+ (R04566, EC 1.1.1.100). Catalysed by 3-oxoacyl-[acyl-carrier protein] reductase: FLP10_11610.
3-Oxohexadecanoyl-[acp] => (3R)-3-Hydroxypalmitoyl-[acyl-carrier protein]. (3R)-3-Hydroxypalmitoyl-[acyl-carrier protein] + NADP+ <=> 3-Oxohexadecanoyl-[acp] + NADPH + H+ (R04543, EC 1.1.1.100). Catalysed by 3-oxoacyl-[acyl-carrier protein] reductase: FLP10_11610.
3-Oxopalmitoyl-CoA <=> Tetradecanoyl-CoA + Acetyl-CoA. Tetradecanoyl-CoA + Acetyl-CoA <=> CoA + 3-Oxopalmitoyl-CoA (R03991, EC 2.3.1.16). Catalysed by acetyl-CoA acyltransferase: FLP10_03750.
3-Oxotetradecanoyl-CoA <=> Lauroyl-CoA + Acetyl-CoA. Lauroyl-CoA + Acetyl-CoA <=> CoA + 3-Oxotetradecanoyl-CoA (R03858, EC 2.3.1.16). Catalysed by acetyl-CoA acyltransferase: FLP10_03750.
3-Oxododecanoyl-CoA <=> Decanoyl-CoA + Acetyl-CoA. Decanoyl-CoA + Acetyl-CoA <=> CoA + 3-Oxododecanoyl-CoA (R04742, EC 2.3.1.16). Catalysed by acetyl-CoA acyltransferase: FLP10_03750.
3-Oxodecanoyl-CoA <=> Octanoyl-CoA + Acetyl-CoA. Octanoyl-CoA + Acetyl-CoA <=> CoA + 3-Oxodecanoyl-CoA (R03778, EC 2.3.1.16). Catalysed by acetyl-CoA acyltransferase: FLP10_03750.
3-Oxooctanoyl-CoA <=> Hexanoyl-CoA + Acetyl-CoA. Hexanoyl-CoA + Acetyl-CoA <=> CoA + 3-Oxooctanoyl-CoA (R04747, EC 2.3.1.16). Catalysed by acetyl-CoA acyltransferase: FLP10_03750.
3-Oxohexanoyl-CoA <=> Butanoyl-CoA + Acetyl-CoA. Acetyl-CoA + Butanoyl-CoA <=> CoA + 3-Oxohexanoyl-CoA (R01177, EC 2.3.1.16). Catalysed by acetyl-CoA acyltransferase: FLP10_03750.
Acetoacetyl-CoA <=> Acetyl-CoA. 2 Acetyl-CoA <=> CoA + Acetoacetyl-CoA (R00238, EC 2.3.1.16). Catalysed by acetyl-CoA acyltransferase: FLP10_03750.
Acetyl-CoA + Malonyl-[acyl-carrier protein] => Acetoacetyl-[acp]. Acetyl-CoA + Malonyl-[acyl-carrier protein] <=> Acetoacetyl-[acp] + CoA + CO2 (R10707, EC 2.3.1.180). Catalysed by 3-oxoacyl-[acyl-carrier-protein] synthase III: FLP10_00490.
Hexadecanoic acid => Palmitoyl-CoA. ATP + Hexadecanoic acid + CoA <=> AMP + Palmitoyl-CoA + Diphosphate (R01280, EC 6.2.1.3). Catalysed by long-chain-fatty-acid---CoA ligase: FLP10_11555.
3-Oxostearoyl-[acp] => (3R)-3-Hydroxyoctadecanoyl-[acyl-carrier protein]. 3-Oxostearoyl-[acp] + NADPH + H+ <=> (3R)-3-Hydroxyoctadecanoyl-[acyl-carrier protein] + NADP+ (R07763, EC 1.1.1.100). Catalysed by 3-oxoacyl-[acyl-carrier protein] reductase: FLP10_11610.

Modules complete in this genome:
beta-Oxidation, acyl-CoA synthesis (M00086)
